De Novo Triacylglycerol Biosynthesis TG(18:2(9Z,12Z)/20:2(11Z,14Z)/24:1(15Z)) (SMP0075505, PW076521)

Organism: Bos taurus
Category: Metabolic

Description
A triglyceride (TG, triacylglycerol, TAG, or triacylglyceride) is an ester derived from glycerol and three fatty acids. Triglycerides are the main constituents of body fat in humans and other animals, as well as vegetable fat. They are also present in the blood to enable the bidirectional transference of adipose fat and blood glucose from the liver, and are a major component of human skin oils (Wikipedia). De novo biosynthesis of triglycerides is also known as the phosphatidic acid pathway, and it is mainly associated with the liver and adipose tissue. All membrane-localized enzymes are coloured dark green in the image. First, dihydroxyacetone phosphate (or glycerone phosphate) from glycolysis is used by the cytosolic enzyme glycerol-3-phosphate dehydrogenase [NAD(+)] to synthesize sn-glycerol 3-phosphate. Second, the mitochondrial outer membrane enzyme glycerol-3-phosphate acyltransferase esterifies an acyl-group to the sn-1 position of sn-glycerol 3-phosphate to form 1-acyl-sn-glycerol 3-phosphate (lysophosphatidic acid or LPA). The next three steps are localized to the endoplasmic reticulum membrane. The enzyme 1-acyl-sn-glycerol-3-phosphate acyltransferase converts LPA into phosphatidic acid (1,2-diacyl-sn-glycerol 3-phosphate) by esterifying an acyl-group to the sn-2 position of the glycerol backbone. Next, magnesium-dependent phosphatidate phosphatase catalyzes the conversion of phosphatidic acid into diacylglycerol. Last, the enzyme diacylglycerol O-acyltransferase synthesizes triacylglycerol from diacylglycerol and a fatty acyl-CoA.

Reactions
1. NADH + Dihydroxyacetone phosphate + Hydrogen Ion => NAD + Glycerol 3-phosphate; catalysed by Glycerol-3-phosphate dehydrogenase [NAD(+)], cytoplasmic (GPD1)
2. Linoleoyl-CoA + Glycerol 3-phosphate => Coenzyme A + LPA(18:2(9Z,12Z)/0:0); catalysed by Dihydroxyacetone phosphate acyltransferase (GNPAT)
3. Transport: LPA(18:2(9Z,12Z)/0:0) [Mitochondrial Outer Membrane] => LPA(18:2(9Z,12Z)/0:0) [Endoplasmic Reticulum Membrane]
4. LPA(18:2(9Z,12Z)/0:0) + Eicosadienoyl-CoA => Coenzyme A + PA(18:2(9Z,12Z)/20:2(11Z,14Z)); catalysed by 1-acyl-sn-glycerol-3-phosphate acyltransferase alpha (AGPAT1)
5. Water + PA(18:2(9Z,12Z)/20:2(11Z,14Z)) => Phosphate + DG(18:2(9Z,12Z)/20:2(11Z,14Z)/0:0); catalysed by Lipin 1 (LPIN1)
6. Nervonoyl-CoA + DG(18:2(9Z,12Z)/20:2(11Z,14Z)/0:0) => Coenzyme A + TG(18:2(9Z,12Z)/20:2(11Z,14Z)/24:1(15Z)); catalysed by Diacylglycerol O-acyltransferase 1 (DGAT1)

Linked pathways
Glycolysis via Dihydroxyacetone phosphate

Proteins
Glycerol-3-phosphate dehydrogenase [NAD(+)], cytoplasmic (GPD1, Q5EA88); Dihydroxyacetone phosphate acyltransferase (GNPAT, A4IF87); Lipin 1 (LPIN1, E1BPE8); Diacylglycerol O-acyltransferase 1 (DGAT1, Q8MK44); 1-acyl-sn-glycerol-3-phosphate acyltransferase alpha (AGPAT1, Q95JH2)

Metabolites
Coenzyme A; DG(18:2(9Z,12Z)/20:2(11Z,14Z)/0:0); Dihydroxyacetone phosphate; Eicosadienoyl-CoA; Glycerol 3-phosphate; Hydrogen Ion; LPA(18:2(9Z,12Z)/0:0); Linoleoyl-CoA; NAD; NADH; Nervonoyl-CoA; PA(18:2(9Z,12Z)/20:2(11Z,14Z)); Phosphate; TG(18:2(9Z,12Z)/20:2(11Z,14Z)/24:1(15Z)); Water